Phospholipid Biosynthesis CL(14:1(9Z)/18:0/18:1(9Z)/18:1(11Z)) (PW760546)

Organism: Escherichia coli
Category: Metabolic

Summary
Phospholipids are membrane components in E. coli. The major phospholipids of E. coli are phosphatidylethanolamine, phosphatidylglycerol and cardiolipin. All phospholipids contain sn-glycerol-3-phosphate esterified with fatty acids at the sn-1 and sn-2 positions. The reaction starts from a glycerone phosphate (dihydroxyacetone phosphate) produced in glycolysis. The glycerone phosphate is transformed to a sn-glycerol 3-phosphate (glycerol 3 phosphate) by NADPH driven glycerol-3-phosphate dehydrogenase. Sn-glycerol 3-phosphate is transformed to a 1-acyl-sn-glycerol 3-phosphate(1-oleyl-2-lyso-phosphatidate , 1-palmitoylglycerol 3-phosphate , 1-stearoyl-sn-glycerol 3-phosphate). This can be achieve by a sn-glycerol-3-phosphate 1-0-acyltransferase that interacts either with a long-chain acyl-CoA or with an acyl-[acp]. The 1-acyl-sn-glycerol 3-phosphate is transformed into a 1,2-diacyl-sn-glycerol 3-phosphate through a 1-acylglycerol-3-phosphate O-acyltransferase. This compound is then converted into a CPD-diacylglycerol through a CTP (phosphatidate cytididyltransferase. CPD-diacylglycerol can be transformed either to a L-1-phosphatidylserine or a L-1-phosphatidylglycerol-phosphate through a phosphatidylserine synthase or a phosphatidylglycerophosphate synthase respectively. The L-1-phosphatidylserine transforms into L-1-phosphatidylethanolamine through a phosphatidylserine decarboxylase, o the other hand L-1-phosphatidylglycerol-phosphate gets transformed into a L-1-phosphatidyl-glycerol through a phosphatidylglycerophosphatase. These 2 products combines produce a cardiolipin and a ethanolamine. The L-1 phosphatidyl-glycerol can also interact with cardiolipin synthase resulting in a glycerol and a cardiolipin.

References
PMID 26443744